Model Exported from COBRA Toolbox (emilpaulitz/PCM): MetaCyc:guanosine deoxyribonucleotides de novo biosynthesis I
Organism: an organism or community that the file does not name
3 reactions and 3 genes.

- Adenosine 5-triphosphate + H+, proton + dGDP + 0.00342846 prot_O49203 -> Adenosine 5-diphosphate + dGTP in the chloroplast. ATP:dGDP phosphotransferase (EC 2.7.4.6), encoded by At4g11010. Rhea 27690, 27691; KEGG R01857; MetaNetX MNXR96118.
- Adenosine 5-triphosphate + H+, proton + dGDP + 0.00343365 prot_Q8LAH8 -> Adenosine 5-diphosphate + dGTP in the chloroplast. ATP:dGDP phosphotransferase (EC 2.7.4.6), encoded by At4g23900. Rhea 27690, 27691; KEGG R01857; MetaNetX MNXR96118.
- Adenosine 5-triphosphate + H+, proton + dGDP + 0.00340394 prot_O64903 -> Adenosine 5-diphosphate + dGTP in the chloroplast. ATP:dGDP phosphotransferase (EC 2.7.4.6), encoded by At5g63310. Rhea 27690, 27691; KEGG R01857; MetaNetX MNXR96118.

Genes: At4g11010, At4g23900, At5g63310